Arginine and proline metabolism - Methanobacterium sp. MB1
KEGG pathway meth00330
Organism: Methanobacterium sp. MB1 (Prokaryotes > Archaea > Methanobacteriota > Methanobacterium)
The steps and any description are KEGG's general ones. This genome's genes are matched to them by orthology.
Class: Metabolism > Amino acid metabolism

## Polyamine biosynthesis, arginine => agmatine => putrescine => spermidine (module M00133, partly present)
1. L-Arginine => Agmatine. L-Arginine <=> Agmatine + CO2 (R00566, EC 4.1.1.19). Catalysed by arginine decarboxylase: pdaD (MBMB1_0352).
2. Agmatine => Putrescine. Agmatine + H2O <=> Putrescine + Urea (R01157, EC 3.5.3.11). Catalysed by agmatinase: MBMB1_0350.
3. New starting compound: S-Adenosyl-L-methionine => S-Adenosylmethioninamine. Reaction R00178. No gene is listed for this step.
4. S-Adenosylmethioninamine + Putrescine => Spermidine. Reaction R01920. No gene is listed for this step.

## Further reactions
  Creatinine => N-Methylhydantoin. Creatinine + H2O <=> N-Methylhydantoin + Ammonia (R02922, EC 3.5.4.21). Catalysed by cytosine/creatinine deaminase: MBMB1_0088, MBMB1_0400.
  L-erythro-4-Hydroxyglutamate => (4R)-4-Hydroxy-2-oxoglutarate. L-erythro-4-Hydroxyglutamate + 2-Oxoglutarate <=> (4R)-4-Hydroxy-2-oxoglutarate + L-Glutamate (R05052, EC 2.6.1.1). Catalysed by aspartate aminotransferase: MBMB1_1259, MBMB1_1394.

## Other genes on the map
  MBMB1_0349: putative protein MTH_867 [K28013; EC 4.3.1.12]
